One subsystem of Mergem of draft translated to metanetx (mergem v1.1.0) (natJimenez/eukaryo_methods), a genome-scale metabolic model of an organism or community that the file does not name: 6 reactions and 820 genes (part 3 of 3).
The model file names no subsystems; reactions are grouped by the subsystem or pathway that their identifiers have in BiGG, VMH, KEGG or MetaCyc, so a group may be only a fragment of its pathway.

- a 5,10-methylenetetrahydrofolate + dUMP => dTMP + a 7,8-dihydrofolate in the cytosol. thymidylate synthase, encoded by gp_EGW__ZERO____THREE____FIVE____EIGHT____SEVEN______FOUR____SIX______ONE__ or gp_EGW__ONE____FOUR____THREE____EIGHT____FIVE______FOUR____SIX______ONE__.
- ATP + dTMP => ADP + dTDP in the cytosol. thymidylate kinase, encoded by gp_EGV__NINE____FIVE____THREE____THREE____SEVEN______FOUR____SIX______ONE__ or gp_EGW__ZERO____ONE____TWO____FIVE____FIVE______FOUR____SIX______ONE__.
- dTDP + ATP => dTTP + ADP in the cytosol. nucleoside diphosphate kinase, encoded by gp_EGW__ZERO____FOUR____THREE____SIX____FIVE______FOUR____SIX______ONE__ or gp_EGW__ZERO____SEVEN____SIX____SEVEN____FOUR______FOUR____SIX______ONE__ or gp_EGV__NINE____NINE____SEVEN____FIVE____ONE______FOUR____SIX______ONE__ or gp_EGW__ZERO____EIGHT____TWO____SIX____EIGHT______FOUR____SIX______ONE__ or gp_EGW__ONE____ONE____ZERO____ZERO____NINE______FOUR____SIX______ONE__ or gp_EGW__ZERO____TWO____SIX____SIX____ZERO______FOUR____SIX______ONE__ or gp_EGV__NINE____TWO____ONE____FOUR____TWO______FOUR____SIX______ONE__ or gp_EGW__ZERO____EIGHT____TWO____SIX____SEVEN______FOUR____SIX______ONE__ or gp_EGW__ZERO____SIX____ZERO____SEVEN____EIGHT______FOUR____SIX______ONE__ or gp_EGW__ZERO____FIVE____FOUR____SIX____SEVEN______FOUR____SIX______ONE__ or gp_EGV__NINE____THREE____FIVE____EIGHT____EIGHT______FOUR____SIX______ONE__ or gp_EGW__ZERO____ONE____TWO____FIVE____FIVE______FOUR____SIX______ONE__ or gp_EGV__NINE____FIVE____ZERO____FIVE____TWO______FOUR____SIX______ONE__ or gp_EGW__ZERO____THREE____FOUR____SEVEN____SEVEN______FOUR____SIX______ONE__ or gp_EGW__ONE____ONE____TWO____SIX____ONE______FOUR____SIX______ONE__ or gp_EGW__ONE____THREE____NINE____THREE____THREE______FOUR____SIX______ONE__ or gp_EGV__NINE____EIGHT____EIGHT____FIVE____THREE______FOUR____SIX______ONE__ or gp_EGV__NINE____EIGHT____SEVEN____FOUR____SEVEN______FOUR____SIX______ONE__ or gp_EGW__ZERO____FOUR____FOUR____TWO____FIVE______FOUR____SIX______ONE__ or gp_EGW__ZERO____TWO____ZERO____EIGHT____SEVEN______FOUR____SIX______ONE__.

Subsystem: pyrimidine deoxyribonucleotides de novo biosynthesis IV